Path2Models BMID000000140956: Reactions with no subsystem (part 3 of 7)
Organism: Pseudomonas mendocina (strain NK-01)
945 reactions and 709 genes.

254. MNXR19333_i, EC 1.13.12.16
   nitroethane + dioxygen <-> nitrite + acetaldehyde + MNXM9214_i  (intracellular)
   Genes: MetaCyc_GIWS_641_MONOMER or MetaCyc_GIWS_4388_MONOMER

255. MNXR1047_i, EC 1.11.1.6
   2 H2O + acetaldehyde <-> hydrogen peroxide + ethanol  (intracellular)
   Genes: MetaCyc_GIWS_4326_MONOMER

256. MNXR62049_i, EC 1.9.6.1
   nitrite + ferricytochrome <-> nitrate + ferrocytochrome  (intracellular)
   Genes: MetaCyc_GIWS_145_MONOMER or MetaCyc_GIWS_3307_MONOMER or MetaCyc_GIWS_3309_MONOMER

257. nitric oxide, NADPH2:oxygen oxidoreductase, EC 1.14.12.17
   H(+) + 2 nitrate + NADP(+) <-> 2 nitric oxide + 2 dioxygen + NADPH  (intracellular)
   Genes: MetaCyc_GIWS_3896_MONOMER

258. MNXR22275_i, EC 1.7.9.-
   H2O + 2 an oxidized pseudoazurin + dinitrogen oxide <-> 2 H(+) + a reduced pseudoazurin + 2 nitric oxide  (intracellular)
   Genes: MetaCyc_GIWS_132_MONOMER

259. MNXR62050_i, EC 1.7.2.5
   H2O + 2 ferricytochrome c + dinitrogen oxide <-> 2 H(+) + 2 a reduced c-type cytochrome + 2 nitric oxide  (intracellular)
   Genes: MetaCyc_GIWS_132_MONOMER

260. MNXR61915_i, EC 1.11.1.5
   2 H2O + 2 ferricytochrome c <-> 2 a reduced c-type cytochrome + hydrogen peroxide  (intracellular)
   Genes: MetaCyc_GIWS_396_MONOMER

261. MNXR61999_i, EC 1.1.2.3
   (S)-lactate + 2 ferricytochrome c <-> 2 a reduced c-type cytochrome + pyruvate  (intracellular)
   Genes: MetaCyc_GIWS_264_MONOMER or MetaCyc_GIWS_4000_MONOMER

262. MNXR62554_i, EC 1.7.2.4
   H2O + 2 ferricytochrome c + dinitrogen <-> 2 H(+) + 2 a reduced c-type cytochrome + dinitrogen oxide  (intracellular)
   Genes: MetaCyc_GIWS_139_MONOMER

263. MNXR63083_i, EC 1.7.2.-
   3 H(+) + a reduced c-type cytochrome + nitric oxide <-> ferricytochrome c + hydroxylamine  (intracellular)

264. MNXR62051_i, EC 1.7.2.1
   H2O + nitric oxide + ferricytochrome c <-> 2 H(+) + nitrite + a reduced c-type cytochrome  (intracellular)

265. MNXR61976_i, EC 1.7.2.-
   H2O + 2 ferricytochrome c + hydroxylamine <-> 5 H(+) + nitrite + 2 a reduced c-type cytochrome  (intracellular)

266. MNXR63084_i
   a reduced c-type cytochrome + an oxidized cytochrome c554 <-> a reduced cytochrome c554 + ferricytochrome c  (intracellular)

267. MNXR61914_i, EC 1.9.3.1
   2 H2O + 4 ferricytochrome c <-> 4 a reduced c-type cytochrome + dioxygen  (intracellular)
   Genes: MetaCyc_GIWS_135_MONOMER or MetaCyc_GIWS_158_MONOMER or MetaCyc_GIWS_159_MONOMER or MetaCyc_GIWS_161_MONOMER or MetaCyc_GIWS_1136_MONOMER or MetaCyc_GIWS_2124_MONOMER or MetaCyc_GIWS_2126_MONOMER or MetaCyc_GIWS_2127_MONOMER or MetaCyc_GIWS_2128_MONOMER or MetaCyc_GIWS_2130_MONOMER or MetaCyc_GIWS_2131_MONOMER or MetaCyc_GIWS_2497_MONOMER or MetaCyc_GIWS_3430_MONOMER

268. MNXR61471_i, EC 1.7.2.2
   7 H(+) + nitrite + 6 a reduced c-type cytochrome <-> NH4(+) + 2 H2O + 6 ferricytochrome c  (intracellular)

269. MNXR62325_i, EC 1.4.5.1
   H2O + an electron-transfer-related quinone + a D-amino acid <-> NH4(+) + a 2-oxocarboxylate + an electron-transfer-related quinol  (intracellular)
   Genes: MetaCyc_GIWS_301_MONOMER or MetaCyc_GIWS_4870_MONOMER

270. MNXR49244_i, EC 1.1.5.-
   pyruvate + an electron-transfer-related quinol <-> an electron-transfer-related quinone + (R)-lactate  (intracellular)
   Genes: MetaCyc_GIWS_4001_MONOMER

271. MNXR49865_i, EC 1.1.5.3
   glycerone phosphate + an electron-transfer-related quinol <-> an electron-transfer-related quinone + sn-glycerol 3-phosphate(2-)  (intracellular)
   Genes: MetaCyc_GIWS_3725_MONOMER

272. MNXR49238_i, EC 1.4.5.-
   NH4(+) + pyruvate + an electron-transfer-related quinol <-> D-alanine zwitterion + H2O + an electron-transfer-related quinone  (intracellular)

273. MNXR62335_i, EC 1.1.5.6
   H(+) + an electron-transfer-related quinone + formate <-> CO(2) + an electron-transfer-related quinol  (intracellular)
   Genes: MetaCyc_GIWS_828_MONOMER or MetaCyc_GIWS_829_MONOMER

274. MNXR47463_i, EC 2.3.1.41
   CO(2) + an acetoacetyl-[acp] + holo-[acyl-carrier protein] <-> acetyl-[acyl-carrier protein] + a malonyl-[acp]  (intracellular)
   Genes: MetaCyc_GIWS_455_MONOMER or MetaCyc_GIWS_598_MONOMER or MetaCyc_GIWS_602_MONOMER or MetaCyc_GIWS_611_MONOMER or MetaCyc_GIWS_614_MONOMER or MetaCyc_GIWS_1625_MONOMER or MetaCyc_GIWS_1697_MONOMER or MetaCyc_GIWS_2324_MONOMER

275. MNXR64069_i, EC 2.3.1.179
   a cis,cis-delta7,25-C44:2-[acp] + a malonyl-[acp] <-> a cis,cis-delta9,27-3-oxo-C46:2-[acp] + CO(2) + holo-[acyl-carrier protein]  (intracellular)
   Genes: MetaCyc_GIWS_614_MONOMER or MetaCyc_GIWS_2324_MONOMER

276. MNXR64073_i, EC 1.1.1.100
   H(+) + a cis,cis-delta9,27-3-oxo-C46:2-[acp] + NADPH <-> a cis,cis-delta9,27-3-hydroxyC46:2-[acp] + NADP(+)  (intracellular)
   Genes: MetaCyc_GIWS_3558_MONOMER

277. MNXR24381_i, EC 1.3.1.-
   a (1'-hydroxy-3',5'-dioxo-2'-(3''-oxobutanoyl)cyclohexyl)-3,5-dioxohexanethioate-[PKS-acp] + NADPH <-> a (1',5'-dihydroxy-3'-oxo-2'-(3''-oxobutanoyl)cyclohexyl)-3,5-dioxohexanethioate-[PKS-acp] + NADP(+)  (intracellular)
   Genes: MetaCyc_GIWS_87_MONOMER or MetaCyc_GIWS_436_MONOMER or MetaCyc_GIWS_690_MONOMER or MetaCyc_GIWS_993_MONOMER or MetaCyc_GIWS_1301_MONOMER

278. RXN-14050
   1-pyrroline-3-hydroxy-5-carboxylate + NADP(+) + 2 H2O <-> NADPH + H(+) + 4-hydroxy-L-glutamate: C5H8NO5  (intracellular)
   Genes: MetaCyc_GIWS_1171_MONOMER

279. reduced-riboflavin:NADP+ oxidoreductase, EC 1.5.1.30, 1.5.1.41
   2 H(+) + riboflavin + NADPH <-> H(+) + reduced riboflavin + NADP(+)  (intracellular)
   Genes: MetaCyc_GIWS_1383_MONOMER or MetaCyc_GIWS_1594_MONOMER or MetaCyc_GIWS_2796_MONOMER or MetaCyc_GIWS_4453_MONOMER or MetaCyc_GIWS_4707_MONOMER

280. MNXR62759_i
   H(+) + NADPH + 5-dehydro-4-deoxy-D-glucuronate <-> 2-dehydro-3-deoxy-D-gluconate + NADP(+)  (intracellular)

281. MNXR62516_i, EC 1.2.1.-
   H(+) + H(+) + apo-4'-lycopenoate + NADPH <-> apo-4'-lycopenal + H2O + NADP(+)  (intracellular)
   Genes: MetaCyc_GIWS_274_MONOMER or MetaCyc_GIWS_291_MONOMER or MetaCyc_GIWS_766_MONOMER or MetaCyc_GIWS_2712_MONOMER or MetaCyc_GIWS_2894_MONOMER or MetaCyc_GIWS_2912_MONOMER or MetaCyc_GIWS_2976_MONOMER or MetaCyc_GIWS_4269_MONOMER or MetaCyc_GIWS_4579_MONOMER

282. RXN-14023
   glycolaldehyde + H(+) + NADPH <-> ethylene glycol + NADP(+)  (intracellular)
   Genes: MetaCyc_GIWS_274_MONOMER or MetaCyc_GIWS_291_MONOMER or MetaCyc_GIWS_766_MONOMER or MetaCyc_GIWS_2712_MONOMER or MetaCyc_GIWS_2894_MONOMER or MetaCyc_GIWS_2912_MONOMER or MetaCyc_GIWS_2976_MONOMER or MetaCyc_GIWS_4269_MONOMER or MetaCyc_GIWS_4579_MONOMER

283. n-alkanal:NADP+ 2-oxidoreductase, EC 1.3.1.74
   H(+) + a 2-alkenal + NADPH <-> an n-alkanal + NADP(+)  (intracellular)
   Genes: MetaCyc_GIWS_981_MONOMER

284. RXN-13991
   a 7,8-dihydroxy-long-chain acyl-[acp]: + dioxygen + a reduced flavodoxin <-> 7-oxoheptanoyl-[acyl-carrier-protein]: + an n-alkanal + 2 H2O + an oxidized flavodoxin  (intracellular)

285. RXN-13834
   acyl-[acyl-carrier protein] + 2 a reduced flavodoxin + 3 dioxygen <-> a pimelyl-[acp] + an n-alkanal + 2 an oxidized flavodoxin + 3 H2O + H(+)  (intracellular)

286. MNXR37414_i, EC 2.3.1.47
   H(+) + a pimelyl-[acp] + L-alanine zwitterion <-> 8-amino-7-oxononanoic acid zwitterion + CO(2) + holo-[acyl-carrier protein]  (intracellular)
   Genes: MetaCyc_GIWS_4476_MONOMER

287. MNXR64082_i, EC 2.3.1.179
   a cis,cis-delta11,29-3-oxo-C48:2-[acp] + CO(2) + holo-[acyl-carrier protein] <-> a cis,cis-delta9,27-C46:2-[acp] + a malonyl-[acp]  (intracellular)
   Genes: MetaCyc_GIWS_614_MONOMER or MetaCyc_GIWS_2324_MONOMER

288. MNXR64071_i, EC 2.3.1.179
   a malonyl-[acp] + a cis,cis-delta19-37-C56:2-[acp] <-> a cis,cis-delta21,39-3-oxo-C58:2-[acp] + CO(2) + holo-[acyl-carrier protein]  (intracellular)
   Genes: MetaCyc_GIWS_614_MONOMER or MetaCyc_GIWS_2324_MONOMER

289. MNXR64074_i, EC 1.1.1.100
   H(+) + a cis,cis-delta21,39-3-oxo-C58:2-[acp] + NADPH <-> a cis,cis-delta21,39-3-hydroxyC58:2-[acp] + NADP(+)  (intracellular)
   Genes: MetaCyc_GIWS_3558_MONOMER

290. hexadecanal:NADP+ delta2-oxidoreductase, EC 1.3.1.27
   H(+) + trans-hexadec-2-enal + NADPH <-> NADP(+) + hexadecanal  (intracellular)
   Genes: MetaCyc_GIWS_981_MONOMER

291. MNXR21508_i, EC 1.3.1.10
   H(+) + an enoylglutaryl-[acp] methyl ester + NADPH <-> a glutaryl-[acp] methyl ester + NADP(+)  (intracellular)

292. MNXR37413_i, EC 2.3.1.41
   a 3-oxo-pimelyl-[acp] methyl ester + CO(2) + holo-[acyl-carrier protein] <-> a glutaryl-[acp] methyl ester + a malonyl-[acp]  (intracellular)

293. MNXR64088_i, EC 2.3.1.179
   a cis,cis-delta5,17-C36:2-[acp] + a malonyl-[acp] <-> a cis,cis-delta7,19-3-oxo-C38:2-[acp] + CO(2) + holo-[acyl-carrier protein]  (intracellular)
   Genes: MetaCyc_GIWS_614_MONOMER or MetaCyc_GIWS_2324_MONOMER

294. MNXR64040_i, EC 1.1.1.100
   H(+) + a cis,cis-delta7,19-3-oxo-C38:2-[acp] + NADPH <-> a cis,cis-delta7,19-3-hydroxyC38:2-[acp] + NADP(+)  (intracellular)
   Genes: MetaCyc_GIWS_3558_MONOMER

295. MNXR63197_i
   H(+) + 3-oxo-3-phenylpropionyl-CoA + NADPH <-> 3-hydroxy-3-phenylpropionyl-CoA + NADP(+)  (intracellular)

296. MNXR22491_i
   H2O + (E)-cinnamoyl-CoA(4-) <-> 3-hydroxy-3-phenylpropionyl-CoA  (intracellular)

297. MNXR62092_i
   H(+) + NADH(2-) + 3-oxo-3-phenylpropionyl-CoA <-> 3-hydroxy-3-phenylpropionyl-CoA + NAD(+)  (intracellular)

298. MNXR62675_i, EC 1.2.1.-
   H(+) + NADH(2-) + propanoyl-CoA <-> CoA + NAD(+) + propanal  (intracellular)

299. MNXR62693_i, EC 1.2.1.-
   4 H(+) + NADH(2-) + 3-oxocholest-4-en-26-oate <-> 3-oxocholest-4-en-26-al + H2O + NAD(+)  (intracellular)

300. MNXR62694_i, EC 1.1.1.-
   H(+) + NADH(2-) + dioxygen + 3-oxocholest-4-en-26-ol <-> 3-oxocholest-4-en-26-al + 2 H2O + NAD(+)  (intracellular)

301. MNXR22364_i, EC 1.2.1.-
   2 H(+) + NADH(2-) + 3-oxo-24-ethyl-cholest-4-en-26-oate <-> 3-oxo-24-ethyl-26-al-cholest-4-ene + H2O + NAD(+)  (intracellular)

302. MNXR22365_i, EC 1.1.1.-
   H(+) + NADH(2-) + 3-oxo-24-ethyl-26-al-cholest-4-ene <-> 3-oxo-24-ethyl-26-hydroxy-cholest-4-ene + NAD(+)  (intracellular)

303. MNXR22366_i, EC 1.14.13.-
   H(+) + NADH(2-) + 3-oxo-24-ethyl-cholest-4-ene + dioxygen <-> 3-oxo-24-ethyl-26-hydroxy-cholest-4-ene + H2O + NAD(+)  (intracellular)

304. MNXR64148_i, EC 1.2.1.-
   H2O + fatty aldehyde + NAD(+) <-> 2 H(+) + NADH(2-) + a straight chain 2,3,4-saturated fatty acid  (intracellular)

305. MNXR64149_i, EC 6.2.1.-
   diphosphate(3-) + AMP + a straight chain 2,3,4-saturated fatty acyl CoA <-> CoA + ATP + a straight chain 2,3,4-saturated fatty acid  (intracellular)
   Genes: MetaCyc_GIWS_1566_MONOMER or MetaCyc_GIWS_1567_MONOMER or MetaCyc_GIWS_2047_MONOMER or MetaCyc_GIWS_3619_MONOMER or MetaCyc_GIWS_4022_MONOMER or MetaCyc_GIWS_4182_MONOMER

306. RXN66-479
   phytenal: C20H38O + NAD(+) + H2O <-> phytenate: C20H37O2 + NADH(2-) + 2 H(+)  (intracellular)

307. MNXR22917_i, EC 1.8.1.4
   H(+) + NADH(2-) + a [2-oxoglutarate dehydrogenase E2 protein] N6-lipoyl-L-lysine <-> a [2-oxoglutarate dehydrogenase E2 protein] N6-dihydrolipoyl-L-lysine + NAD(+)  (intracellular)
   Genes: MetaCyc_GIWS_1164_MONOMER or MetaCyc_GIWS_2288_MONOMER or MetaCyc_GIWS_2290_MONOMER

308. MNXR63852_i, EC 2.3.1.61
   H(+) + a [2-oxoglutarate dehydrogenase E2 protein] N6-dihydrolipoyl-L-lysine + succinyl-CoA <-> CoA + a [2-oxoglutarate dehydrogenase E2 protein] N6-S-succinyldihydrolipoyl-L-lysine  (intracellular)
   Genes: MetaCyc_GIWS_2288_MONOMER or MetaCyc_GIWS_2289_MONOMER

309. MNXR19607_i, EC 1.2.4.2
   2 H(+) + a [2-oxoglutarate dehydrogenase E2 protein] N6-lipoyl-L-lysine + 2-oxoglutarate <-> a [2-oxoglutarate dehydrogenase E2 protein] N6-S-succinyldihydrolipoyl-L-lysine + CO(2)  (intracellular)
   Genes: MetaCyc_GIWS_2288_MONOMER

310. MNXR36778_i, EC 2.3.1.179
   a 3-oxo-cis-vaccenoyl-[acp] + CO(2) + holo-[acyl-carrier protein] <-> a palmitoleoyl-[acp] + a malonyl-[acp]  (intracellular)
   Genes: MetaCyc_GIWS_614_MONOMER or MetaCyc_GIWS_2324_MONOMER

311. MNXR37888_i, EC 3.1.2.14
   H2O + a palmitoleoyl-[acp] <-> H(+) + holo-[acyl-carrier protein] + palmitoleate  (intracellular)

312. MNXR64048_i, EC 2.3.1.179
   a cis,cis-delta5,23-C42:2-[acp] + a malonyl-[acp] <-> a cis,cis-delta7,25-3-oxo-C44:2-[acp] + CO(2) + holo-[acyl-carrier protein]  (intracellular)
   Genes: MetaCyc_GIWS_614_MONOMER or MetaCyc_GIWS_2324_MONOMER

313. MNXR64056_i, EC 1.1.1.100
   H(+) + a cis,cis-delta7,25-3-oxo-C44:2-[acp] + NADPH <-> a cis,cis-delta7,25-3-hydroxyC44:2-[acp] + NADP(+)  (intracellular)
   Genes: MetaCyc_GIWS_3558_MONOMER

314. benzoyl-CoA,NADPH:oxygen oxidoreductase (3-hydroxylating), EC 1.14.13.58
   H(+) + benzoyl-CoA + dioxygen + NADPH <-> 3-hydroxybenzoyl-CoA(4-) + H2O + NADP(+)  (intracellular)

315. MNXR20711_i
   H(+) + 3-hydroxybenzoyl-CoA(4-) + dioxygen <-> CoA + 2,5-dihydroxybenzoate  (intracellular)

316. S-(hydroxymethyl)glutathione:NADP+ oxidoreductase, EC 1.1.1.284
   H(+) + NADPH + S-formylglutathionate(1-) <-> S-(hydroxymethyl)glutathione(1-) + NADP(+)  (intracellular)
   Genes: MetaCyc_GIWS_2881_MONOMER

317. MNXR22677_i
   H(+) + N-acetyl-L-2-aminoadipate 6-phosphate + NADPH <-> N-acetyl-L-2-aminoadipate semialdehyde + NADP(+) + phosphate  (intracellular)
   Genes: MetaCyc_GIWS_4386_MONOMER

318. N,N-dimethyl-1,4-phenylenediamine, aniline:NADP+ oxidoreductase, EC 1.7.1.6
   2 H(+) + 4-(dimethylamino)azobenzene + 2 NADPH <-> N,N-dimethyl-1,4-phenylenediamine + 2 NADP(+) + aniline  (intracellular)
   Genes: MetaCyc_GIWS_2791_MONOMER

319. MNXR64079_i, EC 1.1.1.100
   H(+) + a cis,cis-delta17,29-3-oxo-C48:2-[acp] + NADPH <-> a cis,cis-delta17,29-3-hydroxyC48:2-[acp] + NADP(+)  (intracellular)
   Genes: MetaCyc_GIWS_3558_MONOMER

320. MNXR64035_i, EC 1.1.1.100
   H(+) + a cis-delta9-3-oxo-C28:1-[acp] + NADPH <-> a cis-delta9-3-hydroxyC28:1-[acp] + NADP(+)  (intracellular)
   Genes: MetaCyc_GIWS_3558_MONOMER

321. 5,6,7,8-tetrahydropteridine:NADP+ oxidoreductase, EC 1.5.1.34
   H(+) + 6,7-dihydropteridine + NADPH <-> 5,6,7,8-tetrahydropteridine + NADP(+)  (intracellular)
   Genes: MetaCyc_GIWS_2735_MONOMER

322. MNXR64021_i, EC 1.1.1.100
   H(+) + a cis-delta11-3-oxo-C30:1-[acp] + NADPH <-> a cis-delta11-3-hydroxyC30:1-[acp] + NADP(+)  (intracellular)
   Genes: MetaCyc_GIWS_3558_MONOMER

323. MNXR23882_i, EC 1.1.1.100
   H(+) + NADPH + a 3-oxo-palmitoyl-[acp] <-> an (R)-3-hydroxypalmitoyl-[acp] + NADP(+)  (intracellular)
   Genes: MetaCyc_GIWS_3558_MONOMER

324. MNXR20008_i, EC 4.2.1.59
   H2O + a trans hexadecenoyl-[acp] <-> an (R)-3-hydroxypalmitoyl-[acp]  (intracellular)

325. MNXR64043_i, EC 1.1.1.100
   H(+) + a cis-delta21-3-oxo-C40:1-[acp] + NADPH <-> a cis-delta21-3-hydroxyC40:1-[acp] + NADP(+)  (intracellular)
   Genes: MetaCyc_GIWS_3558_MONOMER

326. MNXR64012_i, EC 1.1.1.100
   H(+) + a cis-delta19-3-oxo-C38:1-[acp] + NADPH <-> a cis-delta19-3-hydroxyC38:1-[acp] + NADP(+)  (intracellular)
   Genes: MetaCyc_GIWS_3558_MONOMER

327. MNXR64031_i, EC 1.1.1.100
   H(+) + a cis,cis-delta13,25-3-oxo-C44:2-[acp] + NADPH <-> a cis,cis-delta13,25-3-hydroxyC44:2-[acp] + NADP(+)  (intracellular)
   Genes: MetaCyc_GIWS_3558_MONOMER

328. MNXR23892_i, EC 1.1.1.100
   H(+) + a 3-oxo-cis-vaccenoyl-[acp] + NADPH <-> a (R)-3-hydroxy-cis-vaccenoyl-[acp] + NADP(+)  (intracellular)
   Genes: MetaCyc_GIWS_3558_MONOMER

329. MNXR23893_i, EC 4.2.1.59
   a (R)-3-hydroxy-cis-vaccenoyl-[acp] <-> a cis-vaccen-2-enoyl-[acp] + H2O  (intracellular)

330. MNXR23894_i
   H(+) + a cis-vaccen-2-enoyl-[acp] + NADPH <-> a cis-vaccenoyl-[acp] + NADP(+)  (intracellular)

331. MNXR37890_i, EC 3.1.2.14
   H(+) + cis-vaccenate + holo-[acyl-carrier protein] <-> a cis-vaccenoyl-[acp] + H2O  (intracellular)

332. MNXR20965_i, EC 1.1.1.100
   H(+) + a 3-oxo-cis-Δ7-tetradecenoyl-[acp] + NADPH <-> a 3R-hydroxy cis Δ7-tetradecenoyl-[acp] + NADP(+)  (intracellular)
   Genes: MetaCyc_GIWS_3558_MONOMER

333. MNXR20966_i, EC 4.2.1.59
   a 3R-hydroxy cis Δ7-tetradecenoyl-[acp] <-> a trans-Δ3-cis-Δ7-tetradecenoyl-[acp] + H2O  (intracellular)

334. MNXR20967_i, EC 1.3.1.10
   H(+) + a trans-Δ3-cis-Δ7-tetradecenoyl-[acp] + NADPH <-> a cis-Δ7-tetradecenoyl-[acp] + NADP(+)  (intracellular)

335. MNXR37316_i, EC 2.3.1.41
   a 3-oxo-cis-Δ9-hexadecenoyl-[acp] + CO(2) + holo-[acyl-carrier protein] <-> a cis-Δ7-tetradecenoyl-[acp] + a malonyl-[acp]  (intracellular)
   Genes: MetaCyc_GIWS_455_MONOMER or MetaCyc_GIWS_602_MONOMER

336. MNXR64076_i, EC 2.3.1.179
   a cis,cis-delta15,27-C46:2-[acp] + a malonyl-[acp] <-> a cis,cis-delta17,29-3-oxo-C48:2-[acp] + CO(2) + holo-[acyl-carrier protein]  (intracellular)
   Genes: MetaCyc_GIWS_614_MONOMER or MetaCyc_GIWS_2324_MONOMER

337. MNXR64010_i, EC 2.3.1.179
   a cis,cis-delta11,29-C48:2-[acp] + a malonyl-[acp] <-> a cis,cis-delta13,31-3-oxo-C50:2-[acp] + CO(2) + holo-[acyl-carrier protein]  (intracellular)
   Genes: MetaCyc_GIWS_614_MONOMER or MetaCyc_GIWS_2324_MONOMER

338. MNXR64011_i, EC 1.1.1.100
   H(+) + a cis,cis-delta13,31-3-oxo-C50:2-[acp] + NADPH <-> a cis,cis-delta13,31-3-hydroxy C50:2-[acp] + NADP(+)  (intracellular)
   Genes: MetaCyc_GIWS_3558_MONOMER

339. MNXR64085_i, EC 1.1.1.100
   H(+) + a cis,cis-delta11,29-3-oxo-C48:2-[acp] + NADPH <-> a cis,cis-delta11,29-3-hydroxy C48:2-[acp] + NADP(+)  (intracellular)
   Genes: MetaCyc_GIWS_3558_MONOMER

340. MNXR21510_i, EC 1.1.1.100
   H(+) + a 3-oxo-pimelyl-[acp] methyl ester + NADPH <-> a 3R-hydroxypimelyl-[acp] methyl ester + NADP(+)  (intracellular)
   Genes: MetaCyc_GIWS_3558_MONOMER

341. MNXR21511_i, EC 4.2.1.59
   a 3R-hydroxypimelyl-[acp] methyl ester <-> an enoylpimelyl-[acp] methyl ester + H2O  (intracellular)

342. MNXR64091_i, EC 1.1.1.100
   H(+) + a cis,cis-delta19,31-3-oxo-C50:2-[acp] + NADPH <-> a cis,cis-delta19,31-3-hydroxyC50:2-[acp] + NADP(+)  (intracellular)
   Genes: MetaCyc_GIWS_3558_MONOMER

343. MNXR24442_i, EC 1.1.1.100
   NADPH + a 3-oxo-behenoyl-[acp] <-> NADP(+) + a (R)-3-hydroxybehenoyl-[acp]  (intracellular)
   Genes: MetaCyc_GIWS_3558_MONOMER

344. MNXR64024_i, EC 1.1.1.100
   H(+) + a cis,cis-delta5,23-3-oxo-C42:2-[acp] + NADPH <-> a cis,cis-delta5,23-3-hydroxyC42:2-[acp] + NADP(+)  (intracellular)
   Genes: MetaCyc_GIWS_3558_MONOMER

345. MNXR64017_i, EC 1.1.1.100
   H(+) + a cis,cis-delta15,33-3-oxo-C52:2-[acp] + NADPH <-> a cis,cis-delta15,33-3-hydroxy C52:2-[acp] + NADP(+)  (intracellular)
   Genes: MetaCyc_GIWS_3558_MONOMER

346. MNXR23932_i, EC 1.1.1.100
   H(+) + a 3-oxo-stearoyl-[acp] + NADPH <-> a (R)-3-hydroxystearoyl-[acp] + NADP(+)  (intracellular)
   Genes: MetaCyc_GIWS_3558_MONOMER

347. MNXR23933_i, EC 4.2.1.59
   a trans-octadec-2-enoyl-[acp] + H2O <-> a (R)-3-hydroxystearoyl-[acp]  (intracellular)

348. MNXR64080_i, EC 1.1.1.100
   H(+) + a cis-delta5-3-oxo-C24:1-[acp] + NADPH <-> a cis-delta5-3-hydroxyC24:1-[acp] + NADP(+)  (intracellular)
   Genes: MetaCyc_GIWS_3558_MONOMER

349. MNXR62742_i, EC 1.1.1.100
   H(+) + NADPH + a 3-oxo-docosapentaenoyl [acp] <-> NADP(+) + 3R-hydroxy-docosapentaenoyl [acp]  (intracellular)
   Genes: MetaCyc_GIWS_3558_MONOMER

350. MNXR20969_i, EC 1.1.1.100
   H(+) + a 3-oxo-cis-Δ9-hexadecenoyl-[acp] + NADPH <-> a 3R-hydroxy cis Δ9-hexadecenoyl-[acp] + NADP(+)  (intracellular)
   Genes: MetaCyc_GIWS_3558_MONOMER

351. MNXR20970_i, EC 4.2.1.59
   a 3R-hydroxy cis Δ9-hexadecenoyl-[acp] <-> a trans-Δ3-cis-Δ9-hexadecenoyl-[acp] + H2O  (intracellular)

352. MNXR20971_i, EC 1.3.1.10
   H(+) + a trans-Δ3-cis-Δ9-hexadecenoyl-[acp] + NADPH <-> NADP(+) + a palmitoleoyl-[acp]  (intracellular)

353. MNXR23864_i, EC 1.1.1.100
   H(+) + NADPH + a 3-oxo-hexanoyl-[acp] <-> an (R)-3-hydroxyhexanoyl-[acp] + NADP(+)  (intracellular)
   Genes: MetaCyc_GIWS_3558_MONOMER

354. MNXR23865_i, EC 4.2.1.59
   H2O + a trans hex-2-enoyl-[acp] <-> an (R)-3-hydroxyhexanoyl-[acp]  (intracellular)

355. MNXR64086_i, EC 1.1.1.100
   H(+) + a cis-delta17-3-oxo-C36:1-[acp] + NADPH <-> a cis-delta17-3-hydroxyC36:1-[acp] + NADP(+)  (intracellular)
   Genes: MetaCyc_GIWS_3558_MONOMER

356. MNXR62733_i, EC 1.1.1.100
   H(+) + NADPH + 3-oxo-eicosatrienoyl-CoA <-> NADP(+) + 3-hydroxy-eicosatrienoyl-CoA  (intracellular)
   Genes: MetaCyc_GIWS_3558_MONOMER

357. MNXR23861_i, EC 1.1.1.100
   H(+) + NADPH + an acetoacetyl-[acp] <-> NADP(+) + a (R)-3-hydroxybutanoyl-[acp]  (intracellular)
   Genes: MetaCyc_GIWS_3558_MONOMER

358. MNXR20006_i, EC 4.2.1.59
   H2O + a crotonyl-[acp] <-> a (R)-3-hydroxybutanoyl-[acp]  (intracellular)

359. MNXR64075_i, EC 1.1.1.100
   H(+) + a cis,cis-delta11,23-3-oxo-C42:2-[acp] + NADPH <-> a cis,cis-delta11,23-3-hydroxyC42:2-[acp] + NADP(+)  (intracellular)
   Genes: MetaCyc_GIWS_3558_MONOMER

360. MNXR23874_i, EC 1.1.1.100
   H(+) + NADPH + a 3-oxo-dodecanoyl-[acp] <-> a (R)-3-hydroxydodecanoyl-[acp] + NADP(+)  (intracellular)
   Genes: MetaCyc_GIWS_3558_MONOMER

361. MNXR23875_i, EC 4.2.1.59
   H2O + a trans dodec-2-enoyl-[acp] <-> a (R)-3-hydroxydodecanoyl-[acp]  (intracellular)

362. MNXR64058_i, EC 1.1.1.100
   H(+) + a cis,cis-delta5,17-3-oxo-C36:2-[acp] + NADPH <-> a cis,cis-delta5,17-3-hydroxyC36:2[acp] + NADP(+)  (intracellular)
   Genes: MetaCyc_GIWS_3558_MONOMER

363. MNXR64025_i, EC 1.1.1.100
   H(+) + a cis,cis-delta17,35-3-oxo-C54:2-[acp] + NADPH <-> a cis,cis-delta17,35-3-hydroxyC54:2-[acp] + NADP(+)  (intracellular)
   Genes: MetaCyc_GIWS_3558_MONOMER

364. MNXR23871_i, EC 1.1.1.100
   H(+) + NADPH + a 3-oxo-decanoyl-[acp] <-> NADP(+) + an (R)-3-hydroxydecanoyl-[acp]  (intracellular)
   Genes: MetaCyc_GIWS_3558_MONOMER

365. MNXR20342_i, EC 4.2.1.59
   H2O + a trans-Δ2-decenoyl-[acp] <-> an (R)-3-hydroxydecanoyl-[acp]  (intracellular)
   Genes: MetaCyc_GIWS_2325_MONOMER

366. MNXR64037_i, EC 1.1.1.100
   H(+) + a cis,cis-delta9,21-3-oxo-C40:2-[acp] + NADPH <-> a cis,cis-delta9,21-3-hydroxyC40:2-[acp] + NADP(+)  (intracellular)
   Genes: MetaCyc_GIWS_3558_MONOMER

367. MNXR23868_i, EC 1.1.1.100
   H(+) + NADPH + a 3-oxo-octanoyl-[acp] <-> a (R)-3-hydroxyoctanoyl-[acp] + NADP(+)  (intracellular)
   Genes: MetaCyc_GIWS_3558_MONOMER

368. MNXR20007_i, EC 4.2.1.59
   H2O + a trans oct-2-enoyl-[acp] <-> a (R)-3-hydroxyoctanoyl-[acp]  (intracellular)

369. MNXR23878_i, EC 1.1.1.100
   H(+) + NADPH + a 3-oxo-myristoyl-[acp] <-> NADP(+) + an (3R)-3-hydroxymyristoyl-[acp]  (intracellular)
   Genes: MetaCyc_GIWS_3558_MONOMER

370. MNXR38093_i, EC 2.3.1.191
   H(+) + UDP-2,3-bis(3-hydroxytetradecanoyl)-D-glucosamine(2-) + holo-[acyl-carrier protein] <-> UDP-3-O-[(3R)-3-hydroxytetradecanoyl]-D-glucosamine(1-) + an (3R)-3-hydroxymyristoyl-[acp]  (intracellular)
   Genes: MetaCyc_GIWS_3371_MONOMER

371. MNXR23879_i, EC 4.2.1.59
   H2O + a trans tetradec-2-enoyl-[acp] <-> an (3R)-3-hydroxymyristoyl-[acp]  (intracellular)
   Genes: MetaCyc_GIWS_3370_MONOMER

372. MNXR38095_i, EC 2.3.1.129
   UDP-N-acetyl-alpha-D-glucosamine(2-) + an (3R)-3-hydroxymyristoyl-[acp] <-> UDP-3-O-[(3R)-3-hydroxytetradecanoyl]-N-acetyl-alpha-D-glucosamine + holo-[acyl-carrier protein]  (intracellular)
   Genes: MetaCyc_GIWS_3369_MONOMER

373. MNXR64023_i, EC 2.3.1.179
   a cis,cis-delta7,19-C38:2-[acp] + a malonyl-[acp] <-> a cis,cis-delta9,21-3-oxo-C40:2-[acp] + CO(2) + holo-[acyl-carrier protein]  (intracellular)
   Genes: MetaCyc_GIWS_614_MONOMER or MetaCyc_GIWS_2324_MONOMER

374. MNXR64055_i, EC 2.3.1.179
   a cis,cis-delta17,35-C54:2-[acp] + a malonyl-[acp] <-> a cis,cis-delta19,37-3-oxo-C56:2-[acp] + CO(2) + holo-[acyl-carrier protein]  (intracellular)
   Genes: MetaCyc_GIWS_614_MONOMER or MetaCyc_GIWS_2324_MONOMER

375. MNXR64059_i, EC 1.1.1.100
   H(+) + a cis,cis-delta19,37-3-oxo-C56:2-[acp] + NADPH <-> a cis,cis-delta19,37-3-hydroxy-C56:2-[acp] + NADP(+)  (intracellular)
   Genes: MetaCyc_GIWS_3558_MONOMER

376. MNXR64052_i, EC 1.1.1.100
   H(+) + a cis-delta7-3-oxo-C26:1-[acp] + NADPH <-> a cis-delta7-3-hydroxyC26:1-[acp] + NADP(+)  (intracellular)
   Genes: MetaCyc_GIWS_3558_MONOMER

377. MNXR64065_i, EC 1.1.1.100
   H(+) + a cis,cis-delta15,27-3-oxo-C46:2-[acp] + NADPH <-> a cis,cis-delta15,27-3-hydroxyC46:2-[acp] + NADP(+)  (intracellular)
   Genes: MetaCyc_GIWS_3558_MONOMER

378. MNXR64051_i, EC 1.1.1.100
   H(+) + a cis-delta15-3-oxo-C34:1-[acp] + NADPH <-> a cis-delta15-3-hydroxyC34:1-[acp] + NADP(+)  (intracellular)
   Genes: MetaCyc_GIWS_3558_MONOMER

379. MNXR64039_i, EC 1.1.1.100
   H(+) + a cis-delta13-3-oxo-C32:1-[acp] + NADPH <-> a cis-delta13-3-hydroxyC32:1-[acp] + NADP(+)  (intracellular)
   Genes: MetaCyc_GIWS_3558_MONOMER

380. MNXR23888_i, EC 1.1.1.100
   H(+) + a 3-oxo-petroslinoyl-[acp] + NADPH <-> a (R)-3-hydroxypetroselinoyl-[acp] + NADP(+)  (intracellular)
   Genes: MetaCyc_GIWS_3558_MONOMER

381. MNXR19616_i, EC 1.1.1.100
   H(+) + NADPH + a 3-oxoacyl-[acp] <-> NADP(+) + a (3R)-3-hydroxyacyl-[acyl-carrier protein]  (intracellular)
   Genes: MetaCyc_GIWS_3558_MONOMER

382. MNXR19611_i, EC 4.2.1.59
   H2O + a trans-2-enoyl-[acyl-carrier protein] <-> a (3R)-3-hydroxyacyl-[acyl-carrier protein]  (intracellular)

383. MNXR21506_i, EC 1.1.1.100
   H(+) + a 3-oxo-glutaryl-[acp] methyl ester + NADPH <-> a 3R-hydroxyglutaryl-[acp] methyl ester + NADP(+)  (intracellular)

384. MNXR21507_i, EC 4.2.1.59
   a 3R-hydroxyglutaryl-[acp] methyl ester <-> an enoylglutaryl-[acp] methyl ester + H2O  (intracellular)

385. MNXR62989_i, EC 1.1.1.100
   H(+) + NADPH + 3-oxo-docosapentaenoyl-CoA <-> NADP(+) + 3-hydroxy-docosapentaenoyl-CoA  (intracellular)
   Genes: MetaCyc_GIWS_3558_MONOMER

386. N,N-dimethylaniline,NADPH:oxygen oxidoreductase(N-oxide-forming), EC 1.14.13.8
   H2O + N,N-dimethylaniline N-oxide + NADP(+) <-> H(+) + dioxygen + N,N-dimethylaniline + NADPH  (intracellular)
   Genes: MetaCyc_GIWS_2612_MONOMER

387. MNXR58323_i, EC 1.14.19.-, 1.14.19.6
   2 H2O + linoleate + an oxidized electron acceptor <-> AH2 + oleate + dioxygen  (intracellular)
   Genes: MetaCyc_GIWS_758_MONOMER or MetaCyc_GIWS_4691_MONOMER or MetaCyc_GIWS_4772_MONOMER

388. MNXR62678_i, EC 1.3.99.-
   3-oxo-23,24-bisnorchol-4-en-22-oyl-CoA + an oxidized electron acceptor <-> 3-oxo-23,24-bisnorchol-4,17(20)-dien-22-oyl-CoA + AH2  (intracellular)

389. MNXR22339_i, EC 4.2.1.-
   3-oxo-23,24-bisnorchol-4,17(20)-dien-22-oyl-CoA + H2O <-> 3-oxo-23,24-bisnorchol-4-en-17-ol-22-oyl-CoA  (intracellular)

390. MNXR62679_i, EC 2.3.1.-
   androstenedione + propanoyl-CoA <-> 3-oxo-23,24-bisnorchol-4-en-17-ol-22-oyl-CoA  (intracellular)

391. MNXR62673_i, EC 1.3.99.-
   3-oxochol-4-en-24-oyl-CoA + an oxidized electron acceptor <-> 3-oxochol-4,22-dien-24-oyl-CoA + AH2  (intracellular)

392. MNXR22323_i, EC 4.2.1.-
   3-oxochol-4,22-dien-24-oyl-CoA + H2O <-> 22-hydroxy-3-oxochol-4-en-24-oyl-CoA  (intracellular)

393. MNXR22324_i, EC 1.1.1.35
   H(+) + NADH(2-) + 3,22-dioxochol-4-en-24-oyl-CoA <-> NAD(+) + 22-hydroxy-3-oxochol-4-en-24-oyl-CoA  (intracellular)
   Genes: MetaCyc_GIWS_439_MONOMER or MetaCyc_GIWS_540_MONOMER or MetaCyc_GIWS_2141_MONOMER or MetaCyc_GIWS_2901_MONOMER

394. MNXR24110_i, EC 1.8.1.4
   H(+) + NADH(2-) + a [pyruvate dehydrogenase E2 protein] N6-lipoyl-L-lysine <-> a [pyruvate dehydrogenase E2 protein] N6-dihydrolipoyl-L-lysine + NAD(+)  (intracellular)
   Genes: MetaCyc_GIWS_650_MONOMER or MetaCyc_GIWS_1164_MONOMER or MetaCyc_GIWS_2290_MONOMER

395. MNXR24111_i, EC 2.3.1.12
   CoA + a [pyruvate dehydrogenase E2 protein] N6-S-acetyldihydrolipoyl-L-lysine <-> a [pyruvate dehydrogenase E2 protein] N6-dihydrolipoyl-L-lysine + acetyl-CoA(4-)  (intracellular)
   Genes: MetaCyc_GIWS_649_MONOMER or MetaCyc_GIWS_650_MONOMER

396. TDPFUCACTRANS-RXN.c, EC 2.3.1.-, 2.3.1.210
   H(+) + CoA + dTDP-4-acetamido-4,6-dideoxy-D-galactose <-> dTDP-4-amino-4,6-dideoxy-D-galactose + acetyl-CoA(4-)  (intracellular)

397. dTDP-4-amino-4,6-dideoxy-D-galactose:2-oxoglutarate aminotransferase, EC 2.6.1.-, 2.6.1.59
   dTDP-4-amino-4,6-dideoxy-D-galactose + 2-oxoglutarate <-> dTDP-4-dehydro-6-deoxy-alpha-D-glucose + L-glutamate  (intracellular)
   Genes: MetaCyc_GIWS_1985_MONOMER

398. MNXR63001_i
   L-glutamate + N-acetylglutaminylglutamine amide <-> L-glutamine zwitterion + N-acetylglutaminylglutamine  (intracellular)
   Genes: MetaCyc_GIWS_1156_MONOMER

399. L-glutamate:ferredoxin oxidoreductase (deaminating), EC 1.4.7.1
   3 H(+) + NH4(+) + 2 reduced ferredoxin + 2-oxoglutarate <-> 2 oxidized ferredoxin + H2O + L-glutamate  (intracellular)
   Genes: MetaCyc_GIWS_588_MONOMER or MetaCyc_GIWS_589_MONOMER

400. MNXR57132_i, EC 1.2.7.4
   H(+) + CO(2) + reduced ferredoxin <-> oxidized ferredoxin + H2O + carbon monoxide  (intracellular)